Propanoate metabolism in Homo sapiens
Subsystem of S1SBMLmodel (Benjamin-Reyes-S/MitoCore-curation-workflow), a genome-scale metabolic model of Homo sapiens. It holds 5 reactions and 6 genes.

reaction | equation | compartment | EC | gene rule | PMID
ACCOALm: ACCOALm ATP + Propanoate + CoA --> AMP + Diphosphate + Propanoyl-CoA | ATP + CoA + Propanoate => AMP + Diphosphate + Propanoyl-CoA | mitochondrion | 6.2.1.1 | ACSS3 | -
PPCOACm: PPCOACm ATP + Propanoyl-CoA + HCO3- --> ADP + Orthophosphate + (S)-Methylmalonyl-CoA | ATP + HCO3- + Propanoyl-CoA => H + ADP + Orthophosphate + (S)-Methylmalonyl-CoA | mitochondrion | 6.4.1.3 | PCCA and PCCB | -
MMEm: MMEm (R)-Methylmalonyl-CoA --> (S)-Methylmalonyl-CoA | (R)-Methylmalonyl-CoA <=> (S)-Methylmalonyl-CoA | mitochondrion | 5.1.99.1 | MCEE | -
MMSAD1m: MMSAD1m (S)-Methylmalonatesemialdehyde + CoA + NAD+ --> Propanoyl-CoA + CO2 + NADH + H+ | NAD + CoA + 2-Methyl-3-oxopropanoate => NADH + CO2 + Propanoyl-CoA | mitochondrion | 1.2.1.27 | ALDH6A1 | -
MMMm: MMMm (R)-Methylmalonyl-CoA --> Succinyl-CoA | (R)-Methylmalonyl-CoA <=> Succinyl-CoA | mitochondrion | 5.4.99.2 | MMUT | -